Probable phospholipid-transporting ATPase VD (gene ATP10D, UniProt Q9P241, HMDBP01239, locus 4p12); also called ATPase class V type 10D (part 21 of 22)

Organism: Homo sapiens

Associated metabolites
PA(5-iso PGF2VI/i-21:0); PA(5-iso PGF2VI/i-22:0); PA(5-iso PGF2VI/i-24:0); PA(5-iso PGF2VI/P-16:0); PA(6 keto-PGF1alpha/10:0); PA(6 keto-PGF1alpha/12:0); PA(6 keto-PGF1alpha/13:0); PA(6 keto-PGF1alpha/14:0); PA(6 keto-PGF1alpha/14:1(9Z)); PA(6 keto-PGF1alpha/15:0); PA(6 keto-PGF1alpha/16:0); PA(6 keto-PGF1alpha/16:1(9Z)); PA(6 keto-PGF1alpha/17:0); PA(6 keto-PGF1alpha/18:0); PA(6 keto-PGF1alpha/18:1(11Z)); PA(6 keto-PGF1alpha/18:1(9Z)); PA(6 keto-PGF1alpha/18:2(9Z,11Z)); PA(6 keto-PGF1alpha/18:2(9Z,12Z)); PA(6 keto-PGF1alpha/18:3(6Z,9Z,12Z)); PA(6 keto-PGF1alpha/18:3(9Z,12Z,15Z)); PA(6 keto-PGF1alpha/18:4(6Z,9Z,12Z,15Z)); PA(6 keto-PGF1alpha/19:0); PA(6 keto-PGF1alpha/19:2(10Z,13Z)); PA(6 keto-PGF1alpha/20:0); PA(6 keto-PGF1alpha/20:1(11Z)); PA(6 keto-PGF1alpha/20:2(11Z,14Z)); PA(6 keto-PGF1alpha/20:3(5Z,8Z,11Z)); PA(6 keto-PGF1alpha/20:3(8Z,11Z,14Z)); PA(6 keto-PGF1alpha/20:4(5Z,8Z,11Z,14Z)); PA(6 keto-PGF1alpha/20:4(8Z,11Z,14Z,17Z)); PA(6 keto-PGF1alpha/20:5(5Z,8Z,11Z,14Z,17Z)); PA(6 keto-PGF1alpha/21:0); PA(6 keto-PGF1alpha/22:0); PA(6 keto-PGF1alpha/22:1(13Z)); PA(6 keto-PGF1alpha/22:2(13Z,16Z)); PA(6 keto-PGF1alpha/22:4(7Z,10Z,13Z,16Z)); PA(6 keto-PGF1alpha/22:5(4Z,7Z,10Z,13Z,16Z)); PA(6 keto-PGF1alpha/22:5(7Z,10Z,13Z,16Z,19Z)); PA(6 keto-PGF1alpha/22:6(4Z,7Z,10Z,13Z,16Z,19Z)); PA(6 keto-PGF1alpha/24:0); PA(6 keto-PGF1alpha/24:1(15Z)); PA(6 keto-PGF1alpha/2:0); PA(6 keto-PGF1alpha/8:0); PA(6 keto-PGF1alpha/a-13:0); PA(6 keto-PGF1alpha/a-15:0); PA(6 keto-PGF1alpha/a-17:0); PA(6 keto-PGF1alpha/a-21:0); PA(6 keto-PGF1alpha/a-25:0); PA(6 keto-PGF1alpha/i-12:0); PA(6 keto-PGF1alpha/i-13:0); PA(6 keto-PGF1alpha/i-14:0); PA(6 keto-PGF1alpha/i-15:0); PA(6 keto-PGF1alpha/i-16:0); PA(6 keto-PGF1alpha/i-17:0); PA(6 keto-PGF1alpha/i-18:0); PA(6 keto-PGF1alpha/i-19:0); PA(6 keto-PGF1alpha/i-20:0); PA(6 keto-PGF1alpha/i-21:0); PA(6 keto-PGF1alpha/i-22:0); PA(6 keto-PGF1alpha/i-24:0); PA(6 keto-PGF1alpha/P-16:0); PA(8:0/10:0); PA(8:0/12:0); PA(8:0/13:0); PA(8:0/14:0); PA(8:0/15:0); PA(8:0/16:0); PA(8:0/17:0); PA(8:0/18:0); PA(8:0/18:1(12Z)-2OH(9,10)); PA(8:0/18:1(12Z)-O(9S,10R)); PA(8:0/18:1(9Z)-O(12,13)); PA(8:0/18:2(10E,12Z)+=O(9)); PA(8:0/18:2(9Z,11E)+=O(13)); PA(8:0/18:3(10,12,15)-OH(9)); PA(8:0/18:3(9,11,15)-OH(13)); PA(8:0/19:0); PA(8:0/20:0); PA(8:0/20:3(5Z,11Z,14Z)-O(8,9)); PA(8:0/20:3(5Z,8Z,11Z)-O(14R,15S)); PA(8:0/20:3(5Z,8Z,14Z)-O(11S,12R)); PA(8:0/20:3(6,8,11)-OH(5)); PA(8:0/20:3(8Z,11Z,14Z)-2OH(5,6)); PA(8:0/20:3(8Z,11Z,14Z)-O(5,6)); PA(8:0/20:4(5E,8Z,12Z,14Z)-OH(11R)); PA(8:0/20:4(5Z,7E,11Z,14Z)-OH(9)); PA(8:0/20:4(5Z,8Z,10E,14Z)-OH(12S)); PA(8:0/20:4(5Z,8Z,11Z,13E)+=O(15)); PA(8:0/20:4(5Z,8Z,11Z,13E)-OH(15S)); PA(8:0/20:4(5Z,8Z,11Z,14Z)-OH(16R)); PA(8:0/20:4(5Z,8Z,11Z,14Z)-OH(17)); PA(8:0/20:4(5Z,8Z,11Z,14Z)-OH(18R)); PA(8:0/20:4(5Z,8Z,11Z,14Z)-OH(19S)); PA(8:0/20:4(5Z,8Z,11Z,14Z)-OH(20)); PA(8:0/20:4(6E,8Z,11Z,13E)-2OH(5S,15S)); PA(8:0/20:4(6E,8Z,11Z,14Z)+=O(5)); PA(8:0/20:4(6E,8Z,11Z,14Z)-OH(5S)); PA(8:0/20:4(6Z,8E,10E,14Z)-2OH(5S,12R)); PA(8:0/20:4(7E,9E,11Z,13E)-3OH(5S,6R,15S)); PA(8:0/20:4(8Z,11Z,14Z,17Z)-2OH(5S,6R)); PA(8:0/20:5(5Z,8Z,10E,14Z,17Z)-OH(12)); PA(8:0/20:5(5Z,8Z,11Z,14Z,16E)-OH(18)); PA(8:0/20:5(5Z,8Z,11Z,14Z,16E)-OH(18R)); PA(8:0/20:5(6E,8Z,11Z,14Z,17Z)-OH(5)); PA(8:0/20:5(7Z,9Z,11E,13E,17Z)-3OH(5,6,15)); PA(8:0/21:0); PA(8:0/22:0); PA(8:0/22:5(4Z,7Z,10Z,13Z,19Z)-O(16,17)); PA(8:0/22:6(4Z,7Z,10Z,12E,16Z,19Z)-OH(14)); PA(8:0/22:6(4Z,7Z,10Z,13E,15E,19Z)-OH(17)); PA(8:0/22:6(4Z,7Z,11E,13Z,15E,19Z)-2OH(10S,17)); PA(8:0/22:6(4Z,8Z,10Z,13Z,16Z,19Z)-OH(7)); PA(8:0/22:6(5Z,7Z,10Z,13Z,16Z,19Z)-OH(4)); PA(8:0/22:6(5Z,8E,10Z,13Z,15E,19Z)-2OH(7S, 17S)); PA(8:0/5-iso PGF2VI); PA(8:0/6 keto-PGF1alpha); PA(8:0/8:0); PA(8:0/a-13:0); PA(8:0/a-15:0); PA(8:0/a-17:0); PA(8:0/a-21:0); PA(8:0/a-25:0); PA(8:0/i-12:0); PA(8:0/i-13:0); PA(8:0/i-14:0); PA(8:0/i-15:0); PA(8:0/i-16:0); PA(8:0/i-17:0); PA(8:0/i-18:0); PA(8:0/i-19:0); PA(8:0/i-20:0); PA(8:0/i-21:0); PA(8:0/i-22:0); PA(8:0/i-24:0); PA(8:0/LTE4); PA(8:0/PGD1); PA(8:0/PGD2); PA(8:0/PGE1); PA(8:0/PGE2); PA(8:0/PGF1alpha); PA(8:0/PGF2alpha); PA(8:0/PGJ2); PA(8:0/TXB2); PA(a-13:0/18:1(12Z)-2OH(9,10)); PA(a-13:0/18:1(12Z)-O(9S,10R)); PA(a-13:0/18:1(9Z)-O(12,13)); PA(a-13:0/18:2(10E,12Z)+=O(9)); PA(a-13:0/18:2(9Z,11E)+=O(13)); PA(a-13:0/18:2(9Z,11Z)); PA(a-13:0/18:3(10,12,15)-OH(9)); PA(a-13:0/18:3(9,11,15)-OH(13)); PA(a-13:0/20:3(5Z,11Z,14Z)-O(8,9)); PA(a-13:0/20:3(5Z,8Z,11Z)-O(14R,15S)); PA(a-13:0/20:3(5Z,8Z,14Z)-O(11S,12R)); PA(a-13:0/20:3(6,8,11)-OH(5)); PA(a-13:0/20:3(8Z,11Z,14Z)-2OH(5,6)); PA(a-13:0/20:3(8Z,11Z,14Z)-O(5,6)); PA(a-13:0/20:4(5E,8Z,12Z,14Z)-OH(11R)); PA(a-13:0/20:4(5Z,7E,11Z,14Z)-OH(9)); PA(a-13:0/20:4(5Z,8Z,10E,14Z)-OH(12S)); PA(a-13:0/20:4(5Z,8Z,11Z,13E)+=O(15)); PA(a-13:0/20:4(5Z,8Z,11Z,13E)-OH(15S)); PA(a-13:0/20:4(5Z,8Z,11Z,14Z)-OH(16R)); PA(a-13:0/20:4(5Z,8Z,11Z,14Z)-OH(17)); PA(a-13:0/20:4(5Z,8Z,11Z,14Z)-OH(18R)); PA(a-13:0/20:4(5Z,8Z,11Z,14Z)-OH(19S)); PA(a-13:0/20:4(5Z,8Z,11Z,14Z)-OH(20)); PA(a-13:0/20:4(6E,8Z,11Z,13E)-2OH(5S,15S)); PA(a-13:0/20:4(6E,8Z,11Z,14Z)+=O(5)); PA(a-13:0/20:4(6E,8Z,11Z,14Z)-OH(5S)); PA(a-13:0/20:4(6Z,8E,10E,14Z)-2OH(5S,12R)); PA(a-13:0/20:4(7E,9E,11Z,13E)-3OH(5S,6R,15S)); PA(a-13:0/20:4(8Z,11Z,14Z,17Z)-2OH(5S,6R)); PA(a-13:0/20:5(5Z,8Z,10E,14Z,17Z)-OH(12)); PA(a-13:0/20:5(5Z,8Z,11Z,14Z,16E)-OH(18)); PA(a-13:0/20:5(5Z,8Z,11Z,14Z,16E)-OH(18R)); PA(a-13:0/20:5(6E,8Z,11Z,14Z,17Z)-OH(5)); PA(a-13:0/20:5(7Z,9Z,11E,13E,17Z)-3OH(5,6,15)); PA(a-13:0/22:5(4Z,7Z,10Z,13Z,19Z)-O(16,17)); PA(a-13:0/22:6(4Z,7Z,10Z,12E,16Z,19Z)-OH(14)); PA(a-13:0/22:6(4Z,7Z,10Z,13E,15E,19Z)-OH(17)); PA(a-13:0/22:6(4Z,7Z,11E,13Z,15E,19Z)-2OH(10S,17)); PA(a-13:0/22:6(4Z,8Z,10Z,13Z,16Z,19Z)-OH(7)); PA(a-13:0/22:6(5Z,7Z,10Z,13Z,16Z,19Z)-OH(4)); PA(a-13:0/22:6(5Z,8E,10Z,13Z,15E,19Z)-2OH(7S, 17S)); PA(a-13:0/5-iso PGF2VI); PA(a-13:0/6 keto-PGF1alpha); PA(a-13:0/a-13:0); PA(a-13:0/a-15:0); PA(a-13:0/a-17:0); PA(a-13:0/a-21:0); PA(a-13:0/a-25:0); PA(a-13:0/i-12:0); PA(a-13:0/i-13:0); PA(a-13:0/i-14:0); PA(a-13:0/i-15:0); PA(a-13:0/i-16:0); PA(a-13:0/i-17:0); PA(a-13:0/i-18:0); PA(a-13:0/i-19:0); PA(a-13:0/i-20:0); PA(a-13:0/i-21:0); PA(a-13:0/i-22:0); PA(a-13:0/i-24:0); PA(a-13:0/LTE4); PA(a-13:0/PGD1); PA(a-13:0/PGD2); PA(a-13:0/PGE1); PA(a-13:0/PGE2); PA(a-13:0/PGF1alpha); PA(a-13:0/PGF2alpha); PA(a-13:0/PGJ2); PA(a-13:0/TXB2); PA(a-15:0/18:1(12Z)-2OH(9,10)); PA(a-15:0/18:1(12Z)-O(9S,10R)); PA(a-15:0/18:1(9Z)-O(12,13)); PA(a-15:0/18:2(10E,12Z)+=O(9)); PA(a-15:0/18:2(9Z,11E)+=O(13)); PA(a-15:0/18:3(10,12,15)-OH(9)); PA(a-15:0/18:3(9,11,15)-OH(13)); PA(a-15:0/20:3(5Z,11Z,14Z)-O(8,9)); PA(a-15:0/20:3(5Z,8Z,11Z)-O(14R,15S)); PA(a-15:0/20:3(5Z,8Z,14Z)-O(11S,12R)); PA(a-15:0/20:3(6,8,11)-OH(5)); PA(a-15:0/20:3(8Z,11Z,14Z)-2OH(5,6)); PA(a-15:0/20:3(8Z,11Z,14Z)-O(5,6)); PA(a-15:0/20:4(5E,8Z,12Z,14Z)-OH(11R)); PA(a-15:0/20:4(5Z,7E,11Z,14Z)-OH(9)); PA(a-15:0/20:4(5Z,8Z,10E,14Z)-OH(12S)); PA(a-15:0/20:4(5Z,8Z,11Z,13E)+=O(15)); PA(a-15:0/20:4(5Z,8Z,11Z,13E)-OH(15S)); PA(a-15:0/20:4(5Z,8Z,11Z,14Z)-OH(16R)); PA(a-15:0/20:4(5Z,8Z,11Z,14Z)-OH(17)); PA(a-15:0/20:4(5Z,8Z,11Z,14Z)-OH(18R)); PA(a-15:0/20:4(5Z,8Z,11Z,14Z)-OH(19S)); PA(a-15:0/20:4(5Z,8Z,11Z,14Z)-OH(20)); PA(a-15:0/20:4(6E,8Z,11Z,13E)-2OH(5S,15S)); PA(a-15:0/20:4(6E,8Z,11Z,14Z)+=O(5)); PA(a-15:0/20:4(6E,8Z,11Z,14Z)-OH(5S)); PA(a-15:0/20:4(6Z,8E,10E,14Z)-2OH(5S,12R)); PA(a-15:0/20:4(7E,9E,11Z,13E)-3OH(5S,6R,15S)); PA(a-15:0/20:4(8Z,11Z,14Z,17Z)-2OH(5S,6R)); PA(a-15:0/20:5(5Z,8Z,10E,14Z,17Z)-OH(12)); PA(a-15:0/20:5(5Z,8Z,11Z,14Z,16E)-OH(18)); PA(a-15:0/20:5(5Z,8Z,11Z,14Z,16E)-OH(18R)); PA(a-15:0/20:5(6E,8Z,11Z,14Z,17Z)-OH(5)); PA(a-15:0/20:5(7Z,9Z,11E,13E,17Z)-3OH(5,6,15)); PA(a-15:0/22:5(4Z,7Z,10Z,13Z,19Z)-O(16,17)); PA(a-15:0/22:6(4Z,7Z,10Z,12E,16Z,19Z)-OH(14)); PA(a-15:0/22:6(4Z,7Z,10Z,13E,15E,19Z)-OH(17)); PA(a-15:0/22:6(4Z,7Z,11E,13Z,15E,19Z)-2OH(10S,17)); PA(a-15:0/22:6(4Z,8Z,10Z,13Z,16Z,19Z)-OH(7)); PA(a-15:0/22:6(5Z,7Z,10Z,13Z,16Z,19Z)-OH(4)); PA(a-15:0/22:6(5Z,8E,10Z,13Z,15E,19Z)-2OH(7S, 17S)); PA(a-15:0/5-iso PGF2VI); PA(a-15:0/6 keto-PGF1alpha); PA(a-15:0/LTE4); PA(a-15:0/PGD1); PA(a-15:0/PGD2); PA(a-15:0/PGE1); PA(a-15:0/PGE2); PA(a-15:0/PGF1alpha); PA(a-15:0/PGF2alpha); PA(a-15:0/PGJ2); PA(a-15:0/TXB2); PA(a-17:0/18:1(12Z)-2OH(9,10)); PA(a-17:0/18:1(12Z)-O(9S,10R)); PA(a-17:0/18:1(9Z)-O(12,13)); PA(a-17:0/18:2(10E,12Z)+=O(9)); PA(a-17:0/18:2(9Z,11E)+=O(13)); PA(a-17:0/18:3(10,12,15)-OH(9)); PA(a-17:0/18:3(9,11,15)-OH(13)); PA(a-17:0/20:3(5Z,11Z,14Z)-O(8,9)); PA(a-17:0/20:3(5Z,8Z,11Z)-O(14R,15S)); PA(a-17:0/20:3(5Z,8Z,14Z)-O(11S,12R)); PA(a-17:0/20:3(6,8,11)-OH(5)); PA(a-17:0/20:3(8Z,11Z,14Z)-2OH(5,6)); PA(a-17:0/20:3(8Z,11Z,14Z)-O(5,6)); PA(a-17:0/20:4(5E,8Z,12Z,14Z)-OH(11R)); PA(a-17:0/20:4(5Z,7E,11Z,14Z)-OH(9)); PA(a-17:0/20:4(5Z,8Z,10E,14Z)-OH(12S)); PA(a-17:0/20:4(5Z,8Z,11Z,13E)+=O(15)); PA(a-17:0/20:4(5Z,8Z,11Z,13E)-OH(15S)); PA(a-17:0/20:4(5Z,8Z,11Z,14Z)-OH(16R)); PA(a-17:0/20:4(5Z,8Z,11Z,14Z)-OH(17)); PA(a-17:0/20:4(5Z,8Z,11Z,14Z)-OH(18R)); PA(a-17:0/20:4(5Z,8Z,11Z,14Z)-OH(19S)); PA(a-17:0/20:4(5Z,8Z,11Z,14Z)-OH(20)); PA(a-17:0/20:4(6E,8Z,11Z,13E)-2OH(5S,15S)); PA(a-17:0/20:4(6E,8Z,11Z,14Z)+=O(5)); PA(a-17:0/20:4(6E,8Z,11Z,14Z)-OH(5S)); PA(a-17:0/20:4(6Z,8E,10E,14Z)-2OH(5S,12R)); PA(a-17:0/20:4(7E,9E,11Z,13E)-3OH(5S,6R,15S)); PA(a-17:0/20:4(8Z,11Z,14Z,17Z)-2OH(5S,6R)); PA(a-17:0/20:5(5Z,8Z,10E,14Z,17Z)-OH(12)); PA(a-17:0/20:5(5Z,8Z,11Z,14Z,16E)-OH(18)); PA(a-17:0/20:5(5Z,8Z,11Z,14Z,16E)-OH(18R)); PA(a-17:0/20:5(6E,8Z,11Z,14Z,17Z)-OH(5)); PA(a-17:0/20:5(7Z,9Z,11E,13E,17Z)-3OH(5,6,15)); PA(a-17:0/22:5(4Z,7Z,10Z,13Z,19Z)-O(16,17)); PA(a-17:0/22:6(4Z,7Z,10Z,12E,16Z,19Z)-OH(14)); PA(a-17:0/22:6(4Z,7Z,10Z,13E,15E,19Z)-OH(17)); PA(a-17:0/22:6(4Z,7Z,11E,13Z,15E,19Z)-2OH(10S,17)); PA(a-17:0/22:6(4Z,8Z,10Z,13Z,16Z,19Z)-OH(7)); PA(a-17:0/22:6(5Z,7Z,10Z,13Z,16Z,19Z)-OH(4)); PA(a-17:0/22:6(5Z,8E,10Z,13Z,15E,19Z)-2OH(7S, 17S)); PA(a-17:0/5-iso PGF2VI); PA(a-17:0/6 keto-PGF1alpha); PA(a-17:0/LTE4); PA(a-17:0/PGD1); PA(a-17:0/PGD2); PA(a-17:0/PGE1); PA(a-17:0/PGE2); PA(a-17:0/PGF1alpha); PA(a-17:0/PGF2alpha); PA(a-17:0/PGJ2); PA(a-17:0/TXB2); PA(a-21:0/10:0); PA(a-21:0/12:0); PA(a-21:0/13:0); PA(a-21:0/14:0); PA(a-21:0/15:0); PA(a-21:0/16:0); PA(a-21:0/17:0); PA(a-21:0/18:0); PA(a-21:0/18:1(12Z)-2OH(9,10)); PA(a-21:0/18:1(12Z)-O(9S,10R)); PA(a-21:0/18:1(9Z)-O(12,13)); PA(a-21:0/18:2(10E,12Z)+=O(9)); PA(a-21:0/18:2(9Z,11E)+=O(13)); PA(a-21:0/18:3(10,12,15)-OH(9)); PA(a-21:0/18:3(9,11,15)-OH(13)); PA(a-21:0/19:0); PA(a-21:0/20:0); PA(a-21:0/20:3(5Z,11Z,14Z)-O(8,9)); PA(a-21:0/20:3(5Z,8Z,11Z)-O(14R,15S)); PA(a-21:0/20:3(5Z,8Z,14Z)-O(11S,12R)); PA(a-21:0/20:3(6,8,11)-OH(5)); PA(a-21:0/20:3(8Z,11Z,14Z)-2OH(5,6)); PA(a-21:0/20:3(8Z,11Z,14Z)-O(5,6)); PA(a-21:0/20:4(5E,8Z,12Z,14Z)-OH(11R)); PA(a-21:0/20:4(5Z,7E,11Z,14Z)-OH(9)); PA(a-21:0/20:4(5Z,8Z,10E,14Z)-OH(12S)); PA(a-21:0/20:4(5Z,8Z,11Z,13E)+=O(15)); PA(a-21:0/20:4(5Z,8Z,11Z,13E)-OH(15S)); PA(a-21:0/20:4(5Z,8Z,11Z,14Z)-OH(16R)); PA(a-21:0/20:4(5Z,8Z,11Z,14Z)-OH(17)); PA(a-21:0/20:4(5Z,8Z,11Z,14Z)-OH(18R)); PA(a-21:0/20:4(5Z,8Z,11Z,14Z)-OH(19S)); PA(a-21:0/20:4(5Z,8Z,11Z,14Z)-OH(20)); PA(a-21:0/20:4(6E,8Z,11Z,13E)-2OH(5S,15S)); PA(a-21:0/20:4(6E,8Z,11Z,14Z)+=O(5)); PA(a-21:0/20:4(6E,8Z,11Z,14Z)-OH(5S)); PA(a-21:0/20:4(6Z,8E,10E,14Z)-2OH(5S,12R)); PA(a-21:0/20:4(7E,9E,11Z,13E)-3OH(5S,6R,15S)); PA(a-21:0/20:4(8Z,11Z,14Z,17Z)-2OH(5S,6R)); PA(a-21:0/20:5(5Z,8Z,10E,14Z,17Z)-OH(12)); PA(a-21:0/20:5(5Z,8Z,11Z,14Z,16E)-OH(18)); PA(a-21:0/20:5(5Z,8Z,11Z,14Z,16E)-OH(18R)); PA(a-21:0/20:5(6E,8Z,11Z,14Z,17Z)-OH(5)); PA(a-21:0/20:5(7Z,9Z,11E,13E,17Z)-3OH(5,6,15)); PA(a-21:0/21:0); PA(a-21:0/22:0); PA(a-21:0/22:5(4Z,7Z,10Z,13Z,19Z)-O(16,17)); PA(a-21:0/22:6(4Z,7Z,10Z,12E,16Z,19Z)-OH(14)); PA(a-21:0/22:6(4Z,7Z,10Z,13E,15E,19Z)-OH(17)); PA(a-21:0/22:6(4Z,7Z,11E,13Z,15E,19Z)-2OH(10S,17)); PA(a-21:0/22:6(4Z,8Z,10Z,13Z,16Z,19Z)-OH(7)); PA(a-21:0/22:6(5Z,7Z,10Z,13Z,16Z,19Z)-OH(4)); PA(a-21:0/22:6(5Z,8E,10Z,13Z,15E,19Z)-2OH(7S, 17S)); PA(a-21:0/5-iso PGF2VI); PA(a-21:0/6 keto-PGF1alpha); PA(a-21:0/8:0); PA(a-21:0/a-13:0); PA(a-21:0/a-15:0); PA(a-21:0/a-17:0); PA(a-21:0/a-21:0); PA(a-21:0/a-25:0); PA(a-21:0/i-12:0); PA(a-21:0/i-13:0); PA(a-21:0/i-14:0); PA(a-21:0/i-15:0); PA(a-21:0/i-16:0); PA(a-21:0/i-17:0); PA(a-21:0/i-18:0); PA(a-21:0/i-19:0); PA(a-21:0/i-20:0); PA(a-21:0/i-21:0); PA(a-21:0/i-22:0); PA(a-21:0/i-24:0); PA(a-21:0/LTE4); PA(a-21:0/PGD1); PA(a-21:0/PGD2); PA(a-21:0/PGE1); PA(a-21:0/PGE2); PA(a-21:0/PGF1alpha); PA(a-21:0/PGF2alpha); PA(a-21:0/PGJ2); PA(a-21:0/TXB2); PA(a-25:0/10:0); PA(a-25:0/12:0); PA(a-25:0/13:0); PA(a-25:0/14:0); PA(a-25:0/15:0); PA(a-25:0/16:0); PA(a-25:0/17:0); PA(a-25:0/18:0); PA(a-25:0/18:1(12Z)-2OH(9,10)); PA(a-25:0/18:1(12Z)-O(9S,10R)); PA(a-25:0/18:1(9Z)-O(12,13)); PA(a-25:0/18:2(10E,12Z)+=O(9)); PA(a-25:0/18:2(9Z,11E)+=O(13)); PA(a-25:0/18:3(10,12,15)-OH(9)); PA(a-25:0/18:3(9,11,15)-OH(13)); PA(a-25:0/19:0); PA(a-25:0/20:0); PA(a-25:0/20:3(5Z,11Z,14Z)-O(8,9)); PA(a-25:0/20:3(5Z,8Z,11Z)-O(14R,15S)); PA(a-25:0/20:3(5Z,8Z,14Z)-O(11S,12R)); PA(a-25:0/20:3(6,8,11)-OH(5)); PA(a-25:0/20:3(8Z,11Z,14Z)-2OH(5,6)); PA(a-25:0/20:3(8Z,11Z,14Z)-O(5,6)); PA(a-25:0/20:4(5E,8Z,12Z,14Z)-OH(11R)); PA(a-25:0/20:4(5Z,7E,11Z,14Z)-OH(9)); PA(a-25:0/20:4(5Z,8Z,10E,14Z)-OH(12S)); PA(a-25:0/20:4(5Z,8Z,11Z,13E)+=O(15)); PA(a-25:0/20:4(5Z,8Z,11Z,13E)-OH(15S)); PA(a-25:0/20:4(5Z,8Z,11Z,14Z)-OH(16R)); PA(a-25:0/20:4(5Z,8Z,11Z,14Z)-OH(17)); PA(a-25:0/20:4(5Z,8Z,11Z,14Z)-OH(18R)); PA(a-25:0/20:4(5Z,8Z,11Z,14Z)-OH(19S)); PA(a-25:0/20:4(5Z,8Z,11Z,14Z)-OH(20)); PA(a-25:0/20:4(6E,8Z,11Z,13E)-2OH(5S,15S)); PA(a-25:0/20:4(6E,8Z,11Z,14Z)+=O(5)); PA(a-25:0/20:4(6E,8Z,11Z,14Z)-OH(5S)); PA(a-25:0/20:4(6Z,8E,10E,14Z)-2OH(5S,12R)); PA(a-25:0/20:4(7E,9E,11Z,13E)-3OH(5S,6R,15S)); PA(a-25:0/20:4(8Z,11Z,14Z,17Z)-2OH(5S,6R)); PA(a-25:0/20:5(5Z,8Z,10E,14Z,17Z)-OH(12)); PA(a-25:0/20:5(5Z,8Z,11Z,14Z,16E)-OH(18)); PA(a-25:0/20:5(5Z,8Z,11Z,14Z,16E)-OH(18R)); PA(a-25:0/20:5(6E,8Z,11Z,14Z,17Z)-OH(5)); PA(a-25:0/20:5(7Z,9Z,11E,13E,17Z)-3OH(5,6,15)); PA(a-25:0/21:0); PA(a-25:0/22:0); PA(a-25:0/22:5(4Z,7Z,10Z,13Z,19Z)-O(16,17)); PA(a-25:0/22:6(4Z,7Z,10Z,12E,16Z,19Z)-OH(14)); PA(a-25:0/22:6(4Z,7Z,10Z,13E,15E,19Z)-OH(17)); PA(a-25:0/22:6(4Z,7Z,11E,13Z,15E,19Z)-2OH(10S,17)); PA(a-25:0/22:6(4Z,8Z,10Z,13Z,16Z,19Z)-OH(7)); PA(a-25:0/22:6(5Z,7Z,10Z,13Z,16Z,19Z)-OH(4)); PA(a-25:0/22:6(5Z,8E,10Z,13Z,15E,19Z)-2OH(7S, 17S)); PA(a-25:0/5-iso PGF2VI); PA(a-25:0/6 keto-PGF1alpha); PA(a-25:0/8:0); PA(a-25:0/a-13:0); PA(a-25:0/a-15:0); PA(a-25:0/a-17:0); PA(a-25:0/a-21:0); PA(a-25:0/a-25:0); PA(a-25:0/i-12:0); PA(a-25:0/i-13:0); PA(a-25:0/i-14:0); PA(a-25:0/i-15:0); PA(a-25:0/i-16:0); PA(a-25:0/i-17:0); PA(a-25:0/i-18:0); PA(a-25:0/i-19:0); PA(a-25:0/i-20:0); PA(a-25:0/i-21:0); PA(a-25:0/i-22:0); PA(a-25:0/i-24:0); PA(a-25:0/LTE4); PA(a-25:0/PGD1); PA(a-25:0/PGD2); PA(a-25:0/PGE1); PA(a-25:0/PGE2); PA(a-25:0/PGF1alpha); PA(a-25:0/PGF2alpha); PA(a-25:0/PGJ2); PA(a-25:0/TXB2); PA(i-12:0/18:1(12Z)-2OH(9,10)); PA(i-12:0/18:1(12Z)-O(9S,10R)); PA(i-12:0/18:1(9Z)-O(12,13)); PA(i-12:0/18:2(10E,12Z)+=O(9)); PA(i-12:0/18:2(9Z,11E)+=O(13)); PA(i-12:0/18:2(9Z,11Z)); PA(i-12:0/18:3(10,12,15)-OH(9)); PA(i-12:0/18:3(9,11,15)-OH(13)); PA(i-12:0/20:3(5Z,11Z,14Z)-O(8,9)); PA(i-12:0/20:3(5Z,8Z,11Z)-O(14R,15S)); PA(i-12:0/20:3(5Z,8Z,14Z)-O(11S,12R)); PA(i-12:0/20:3(6,8,11)-OH(5)); PA(i-12:0/20:3(8Z,11Z,14Z)-2OH(5,6)); PA(i-12:0/20:3(8Z,11Z,14Z)-O(5,6)); PA(i-12:0/20:4(5E,8Z,12Z,14Z)-OH(11R)); PA(i-12:0/20:4(5Z,7E,11Z,14Z)-OH(9)); PA(i-12:0/20:4(5Z,8Z,10E,14Z)-OH(12S)); PA(i-12:0/20:4(5Z,8Z,11Z,13E)+=O(15)); PA(i-12:0/20:4(5Z,8Z,11Z,13E)-OH(15S)); PA(i-12:0/20:4(5Z,8Z,11Z,14Z)-OH(16R)); PA(i-12:0/20:4(5Z,8Z,11Z,14Z)-OH(17)); PA(i-12:0/20:4(5Z,8Z,11Z,14Z)-OH(18R)); PA(i-12:0/20:4(5Z,8Z,11Z,14Z)-OH(19S)); PA(i-12:0/20:4(5Z,8Z,11Z,14Z)-OH(20)); PA(i-12:0/20:4(6E,8Z,11Z,13E)-2OH(5S,15S)); PA(i-12:0/20:4(6E,8Z,11Z,14Z)+=O(5)); PA(i-12:0/20:4(6E,8Z,11Z,14Z)-OH(5S)); PA(i-12:0/20:4(6Z,8E,10E,14Z)-2OH(5S,12R)); PA(i-12:0/20:4(7E,9E,11Z,13E)-3OH(5S,6R,15S)); PA(i-12:0/20:4(8Z,11Z,14Z,17Z)-2OH(5S,6R)); PA(i-12:0/20:5(5Z,8Z,10E,14Z,17Z)-OH(12)); PA(i-12:0/20:5(5Z,8Z,11Z,14Z,16E)-OH(18)); PA(i-12:0/20:5(5Z,8Z,11Z,14Z,16E)-OH(18R)); PA(i-12:0/20:5(6E,8Z,11Z,14Z,17Z)-OH(5)); PA(i-12:0/20:5(7Z,9Z,11E,13E,17Z)-3OH(5,6,15)); PA(i-12:0/22:5(4Z,7Z,10Z,13Z,19Z)-O(16,17)); PA(i-12:0/22:6(4Z,7Z,10Z,12E,16Z,19Z)-OH(14)); PA(i-12:0/22:6(4Z,7Z,10Z,13E,15E,19Z)-OH(17)); PA(i-12:0/22:6(4Z,7Z,11E,13Z,15E,19Z)-2OH(10S,17)); PA(i-12:0/22:6(4Z,8Z,10Z,13Z,16Z,19Z)-OH(7)); PA(i-12:0/22:6(5Z,7Z,10Z,13Z,16Z,19Z)-OH(4)); PA(i-12:0/22:6(5Z,8E,10Z,13Z,15E,19Z)-2OH(7S, 17S)); PA(i-12:0/5-iso PGF2VI); PA(i-12:0/6 keto-PGF1alpha); PA(i-12:0/a-13:0); PA(i-12:0/a-15:0); PA(i-12:0/a-17:0); PA(i-12:0/a-21:0); PA(i-12:0/a-25:0); PA(i-12:0/i-12:0); PA(i-12:0/i-13:0); PA(i-12:0/i-14:0); PA(i-12:0/i-15:0); PA(i-12:0/i-16:0); PA(i-12:0/i-17:0); PA(i-12:0/i-18:0); PA(i-12:0/i-19:0); PA(i-12:0/i-20:0); PA(i-12:0/i-21:0); PA(i-12:0/i-22:0); PA(i-12:0/i-24:0); PA(i-12:0/LTE4); PA(i-12:0/PGD1); PA(i-12:0/PGD2); PA(i-12:0/PGE1); PA(i-12:0/PGE2); PA(i-12:0/PGF1alpha); PA(i-12:0/PGF2alpha); PA(i-12:0/PGJ2); PA(i-12:0/TXB2); PA(i-13:0/18:1(12Z)-2OH(9,10)); PA(i-13:0/18:1(12Z)-O(9S,10R)); PA(i-13:0/18:1(9Z)-O(12,13)); PA(i-13:0/18:2(10E,12Z)+=O(9)); PA(i-13:0/18:2(9Z,11E)+=O(13)); PA(i-13:0/18:2(9Z,11Z)); PA(i-13:0/18:3(10,12,15)-OH(9)); PA(i-13:0/18:3(9,11,15)-OH(13)); PA(i-13:0/20:3(5Z,11Z,14Z)-O(8,9)); PA(i-13:0/20:3(5Z,8Z,11Z)-O(14R,15S)); PA(i-13:0/20:3(5Z,8Z,14Z)-O(11S,12R)); PA(i-13:0/20:3(6,8,11)-OH(5)); PA(i-13:0/20:3(8Z,11Z,14Z)-2OH(5,6)); PA(i-13:0/20:3(8Z,11Z,14Z)-O(5,6)); PA(i-13:0/20:4(5E,8Z,12Z,14Z)-OH(11R)); PA(i-13:0/20:4(5Z,7E,11Z,14Z)-OH(9)); PA(i-13:0/20:4(5Z,8Z,10E,14Z)-OH(12S)); PA(i-13:0/20:4(5Z,8Z,11Z,13E)+=O(15)); PA(i-13:0/20:4(5Z,8Z,11Z,13E)-OH(15S)); PA(i-13:0/20:4(5Z,8Z,11Z,14Z)-OH(16R)); PA(i-13:0/20:4(5Z,8Z,11Z,14Z)-OH(17)); PA(i-13:0/20:4(5Z,8Z,11Z,14Z)-OH(18R)); PA(i-13:0/20:4(5Z,8Z,11Z,14Z)-OH(19S)); PA(i-13:0/20:4(5Z,8Z,11Z,14Z)-OH(20)); PA(i-13:0/20:4(6E,8Z,11Z,13E)-2OH(5S,15S)); PA(i-13:0/20:4(6E,8Z,11Z,14Z)+=O(5)); PA(i-13:0/20:4(6E,8Z,11Z,14Z)-OH(5S)); PA(i-13:0/20:4(6Z,8E,10E,14Z)-2OH(5S,12R)); PA(i-13:0/20:4(7E,9E,11Z,13E)-3OH(5S,6R,15S)); PA(i-13:0/20:4(8Z,11Z,14Z,17Z)-2OH(5S,6R)); PA(i-13:0/20:5(7Z,9Z,11E,13E,17Z)-3OH(5,6,15)); PA(i-13:0/22:5(4Z,7Z,10Z,13Z,19Z)-O(16,17)); PA(i-13:0/22:6(4Z,7Z,10Z,12E,16Z,19Z)-OH(14)); PA(i-13:0/22:6(4Z,7Z,10Z,13E,15E,19Z)-OH(17)); PA(i-13:0/22:6(4Z,7Z,11E,13Z,15E,19Z)-2OH(10S,17)); PA(i-13:0/22:6(4Z,8Z,10Z,13Z,16Z,19Z)-OH(7)); PA(i-13:0/22:6(5Z,7Z,10Z,13Z,16Z,19Z)-OH(4)); PA(i-13:0/22:6(5Z,8E,10Z,13Z,15E,19Z)-2OH(7S, 17S)); PA(i-13:0/5-iso PGF2VI); PA(i-13:0/6 keto-PGF1alpha); PA(i-13:0/a-13:0); PA(i-13:0/a-15:0); PA(i-13:0/a-17:0); PA(i-13:0/a-21:0); PA(i-13:0/a-25:0); PA(i-13:0/i-12:0); PA(i-13:0/i-13:0); PA(i-13:0/i-14:0); PA(i-13:0/i-15:0); PA(i-13:0/i-16:0); PA(i-13:0/i-17:0); PA(i-13:0/i-18:0); PA(i-13:0/i-19:0); PA(i-13:0/i-20:0); PA(i-13:0/i-21:0); PA(i-13:0/i-22:0); PA(i-13:0/i-24:0); PA(i-13:0/LTE4); PA(i-13:0/PGD1); PA(i-13:0/PGD2); PA(i-13:0/PGE1); PA(i-13:0/PGE2); PA(i-13:0/PGF1alpha); PA(i-13:0/PGF2alpha); PA(i-13:0/PGJ2); PA(i-13:0/TXB2); PA(i-14:0/18:1(12Z)-2OH(9,10)); PA(i-14:0/18:1(12Z)-O(9S,10R)); PA(i-14:0/18:1(9Z)-O(12,13)); PA(i-14:0/18:2(10E,12Z)+=O(9)); PA(i-14:0/18:2(9Z,11E)+=O(13)); PA(i-14:0/18:3(10,12,15)-OH(9)); PA(i-14:0/18:3(9,11,15)-OH(13)); PA(i-14:0/20:3(5Z,11Z,14Z)-O(8,9)); PA(i-14:0/20:3(5Z,8Z,11Z)-O(14R,15S)); PA(i-14:0/20:3(5Z,8Z,14Z)-O(11S,12R)); PA(i-14:0/20:3(6,8,11)-OH(5)); PA(i-14:0/20:3(8Z,11Z,14Z)-2OH(5,6)); PA(i-14:0/20:3(8Z,11Z,14Z)-O(5,6)); PA(i-14:0/20:4(5E,8Z,12Z,14Z)-OH(11R)); PA(i-14:0/20:4(5Z,7E,11Z,14Z)-OH(9)); PA(i-14:0/20:4(5Z,8Z,10E,14Z)-OH(12S)); PA(i-14:0/20:4(5Z,8Z,11Z,13E)+=O(15)); PA(i-14:0/20:4(5Z,8Z,11Z,13E)-OH(15S)); PA(i-14:0/20:4(5Z,8Z,11Z,14Z)-OH(16R)); PA(i-14:0/20:4(5Z,8Z,11Z,14Z)-OH(17)); PA(i-14:0/20:4(5Z,8Z,11Z,14Z)-OH(18R)); PA(i-14:0/20:4(5Z,8Z,11Z,14Z)-OH(19S)); PA(i-14:0/20:4(5Z,8Z,11Z,14Z)-OH(20)); PA(i-14:0/20:4(6E,8Z,11Z,13E)-2OH(5S,15S)); PA(i-14:0/20:4(6E,8Z,11Z,14Z)+=O(5)); PA(i-14:0/20:4(6E,8Z,11Z,14Z)-OH(5S)); PA(i-14:0/20:4(6Z,8E,10E,14Z)-2OH(5S,12R)); PA(i-14:0/20:4(7E,9E,11Z,13E)-3OH(5S,6R,15S)); PA(i-14:0/20:4(8Z,11Z,14Z,17Z)-2OH(5S,6R)); PA(i-14:0/20:5(5Z,8Z,10E,14Z,17Z)-OH(12)); PA(i-14:0/20:5(5Z,8Z,11Z,14Z,16E)-OH(18)); PA(i-14:0/20:5(5Z,8Z,11Z,14Z,16E)-OH(18R)); PA(i-14:0/20:5(6E,8Z,11Z,14Z,17Z)-OH(5)); PA(i-14:0/20:5(7Z,9Z,11E,13E,17Z)-3OH(5,6,15)); PA(i-14:0/22:5(4Z,7Z,10Z,13Z,19Z)-O(16,17)); PA(i-14:0/22:6(4Z,7Z,10Z,12E,16Z,19Z)-OH(14)); PA(i-14:0/22:6(4Z,7Z,10Z,13E,15E,19Z)-OH(17)); PA(i-14:0/22:6(4Z,7Z,11E,13Z,15E,19Z)-2OH(10S,17)); PA(i-14:0/22:6(4Z,8Z,10Z,13Z,16Z,19Z)-OH(7)); PA(i-14:0/22:6(5Z,7Z,10Z,13Z,16Z,19Z)-OH(4)); PA(i-14:0/22:6(5Z,8E,10Z,13Z,15E,19Z)-2OH(7S, 17S)); PA(i-14:0/5-iso PGF2VI); PA(i-14:0/6 keto-PGF1alpha); PA(i-14:0/a-13:0); PA(i-14:0/a-15:0); PA(i-14:0/a-17:0); PA(i-14:0/i-12:0); PA(i-14:0/i-13:0); PA(i-14:0/i-14:0); PA(i-14:0/i-15:0); PA(i-14:0/i-16:0); PA(i-14:0/i-17:0); PA(i-14:0/LTE4); PA(i-14:0/PGD1); PA(i-14:0/PGD2); PA(i-14:0/PGE1); PA(i-14:0/PGE2); PA(i-14:0/PGF1alpha); PA(i-14:0/PGF2alpha); PA(i-14:0/PGJ2); PA(i-14:0/TXB2); PA(i-15:0/18:1(12Z)-2OH(9,10)); PA(i-15:0/18:1(12Z)-O(9S,10R)); PA(i-15:0/18:1(9Z)-O(12,13)); PA(i-15:0/18:2(10E,12Z)+=O(9)); PA(i-15:0/18:2(9Z,11E)+=O(13)); PA(i-15:0/18:3(10,12,15)-OH(9)); PA(i-15:0/18:3(9,11,15)-OH(13)); PA(i-15:0/20:3(5Z,11Z,14Z)-O(8,9)); PA(i-15:0/20:3(5Z,8Z,11Z)-O(14R,15S)); PA(i-15:0/20:3(5Z,8Z,14Z)-O(11S,12R)); PA(i-15:0/20:3(6,8,11)-OH(5)); PA(i-15:0/20:3(8Z,11Z,14Z)-2OH(5,6)); PA(i-15:0/20:3(8Z,11Z,14Z)-O(5,6)); PA(i-15:0/20:4(5E,8Z,12Z,14Z)-OH(11R)); PA(i-15:0/20:4(5Z,7E,11Z,14Z)-OH(9)); PA(i-15:0/20:4(5Z,8Z,10E,14Z)-OH(12S)); PA(i-15:0/20:4(5Z,8Z,11Z,13E)+=O(15)); PA(i-15:0/20:4(5Z,8Z,11Z,13E)-OH(15S)); PA(i-15:0/20:4(5Z,8Z,11Z,14Z)-OH(16R)); PA(i-15:0/20:4(5Z,8Z,11Z,14Z)-OH(17)); PA(i-15:0/20:4(5Z,8Z,11Z,14Z)-OH(18R)); PA(i-15:0/20:4(5Z,8Z,11Z,14Z)-OH(19S)); PA(i-15:0/20:4(5Z,8Z,11Z,14Z)-OH(20)); PA(i-15:0/20:4(6E,8Z,11Z,13E)-2OH(5S,15S)); PA(i-15:0/20:4(6E,8Z,11Z,14Z)+=O(5)); PA(i-15:0/20:4(6E,8Z,11Z,14Z)-OH(5S)); PA(i-15:0/20:4(6Z,8E,10E,14Z)-2OH(5S,12R)); PA(i-15:0/20:4(7E,9E,11Z,13E)-3OH(5S,6R,15S)); PA(i-15:0/20:4(8Z,11Z,14Z,17Z)-2OH(5S,6R)); PA(i-15:0/20:5(5Z,8Z,10E,14Z,17Z)-OH(12)); PA(i-15:0/20:5(5Z,8Z,11Z,14Z,16E)-OH(18)); PA(i-15:0/20:5(5Z,8Z,11Z,14Z,16E)-OH(18R)); PA(i-15:0/20:5(6E,8Z,11Z,14Z,17Z)-OH(5)); PA(i-15:0/20:5(7Z,9Z,11E,13E,17Z)-3OH(5,6,15)); PA(i-15:0/22:5(4Z,7Z,10Z,13Z,19Z)-O(16,17)); PA(i-15:0/22:6(4Z,7Z,10Z,12E,16Z,19Z)-OH(14)); PA(i-15:0/22:6(4Z,7Z,10Z,13E,15E,19Z)-OH(17)); PA(i-15:0/22:6(4Z,7Z,11E,13Z,15E,19Z)-2OH(10S,17)); PA(i-15:0/22:6(4Z,8Z,10Z,13Z,16Z,19Z)-OH(7)); PA(i-15:0/22:6(5Z,7Z,10Z,13Z,16Z,19Z)-OH(4)); PA(i-15:0/22:6(5Z,8E,10Z,13Z,15E,19Z)-2OH(7S, 17S)); PA(i-15:0/5-iso PGF2VI)